One subsystem of Model Exported from COBRA Toolbox (emilpaulitz/PCM), a genome-scale metabolic model of an organism or community that the file does not name: 11 reactions and 6 genes.

1. L-tyrosine:2-oxoglutarate aminotransferase, EC 2.6.1.1, 2.6.1.9
   alpha-Ketoglutarate, 2-Oxoglutarate + H+, proton + L-Tyrosine + 0.00417876 prot_P0DI07 => Glutamate + 3-(4-Hydroxyphenyl)pyruvate  (chloroplast)
   Genes: At1g71920
   Rhea 15093, 15094; KEGG R00734; MetaNetX MNXR105000

2. L-tyrosine:2-oxoglutarate aminotransferase (reversible), EC 2.6.1.1, 2.6.1.9
   Glutamate + 3-(4-Hydroxyphenyl)pyruvate + 0.0225682 prot_P0DI07 => alpha-Ketoglutarate, 2-Oxoglutarate + H+, proton + L-Tyrosine  (chloroplast)
   Genes: At1g71920
   Rhea 15093, 15094; KEGG R00734; MetaNetX MNXR105000

3. L-tyrosine:2-oxoglutarate aminotransferase, EC 2.6.1.1, 2.6.1.9
   alpha-Ketoglutarate, 2-Oxoglutarate + H+, proton + L-Tyrosine + 0.00456989 prot_Q9SIE1 => Glutamate + 3-(4-Hydroxyphenyl)pyruvate  (chloroplast)
   Genes: At2g22250
   Rhea 15093, 15094; KEGG R00734; MetaNetX MNXR105000

4. L-tyrosine:2-oxoglutarate aminotransferase (reversible), EC 2.6.1.1, 2.6.1.9
   Glutamate + 3-(4-Hydroxyphenyl)pyruvate + 0.0246806 prot_Q9SIE1 => alpha-Ketoglutarate, 2-Oxoglutarate + H+, proton + L-Tyrosine  (chloroplast)
   Genes: At2g22250
   Rhea 15093, 15094; KEGG R00734; MetaNetX MNXR105000

5. L-tyrosine:2-oxoglutarate aminotransferase, EC 2.6.1.1, 2.6.1.9
   alpha-Ketoglutarate, 2-Oxoglutarate + H+, proton + L-Tyrosine + 0.00446514 prot_P46248 => Glutamate + 3-(4-Hydroxyphenyl)pyruvate  (chloroplast)
   Genes: At4g31990
   Rhea 15093, 15094; KEGG R00734; MetaNetX MNXR105000

6. L-tyrosine:2-oxoglutarate aminotransferase (reversible), EC 2.6.1.1, 2.6.1.9
   Glutamate + 3-(4-Hydroxyphenyl)pyruvate + 0.0241149 prot_P46248 => alpha-Ketoglutarate, 2-Oxoglutarate + H+, proton + L-Tyrosine  (chloroplast)
   Genes: At4g31990
   Rhea 15093, 15094; KEGG R00734; MetaNetX MNXR105000

7. L-tyrosine:2-oxoglutarate aminotransferase, EC 2.6.1.1, 2.6.1.9
   alpha-Ketoglutarate, 2-Oxoglutarate + H+, proton + L-Tyrosine + 0.00417876 prot_B9DHD3 => Glutamate + 3-(4-Hydroxyphenyl)pyruvate  (chloroplast)
   Genes: At5g10330
   Rhea 15093, 15094; KEGG R00734; MetaNetX MNXR105000

8. L-tyrosine:2-oxoglutarate aminotransferase (reversible), EC 2.6.1.1, 2.6.1.9
   Glutamate + 3-(4-Hydroxyphenyl)pyruvate + 0.0225682 prot_B9DHD3 => alpha-Ketoglutarate, 2-Oxoglutarate + H+, proton + L-Tyrosine  (chloroplast)
   Genes: At5g10330
   Rhea 15093, 15094; KEGG R00734; MetaNetX MNXR105000

9. L-tyrosine:2-oxoglutarate aminotransferase, EC 2.6.1.1, 2.6.1.9
   alpha-Ketoglutarate, 2-Oxoglutarate + H+, proton + L-Tyrosine + 0.00438656 prot_P46644 => Glutamate + 3-(4-Hydroxyphenyl)pyruvate  (chloroplast)
   Genes: At5g11520
   Rhea 15093, 15094; KEGG R00734; MetaNetX MNXR105000

10. L-tyrosine:2-oxoglutarate aminotransferase (reversible), EC 2.6.1.1, 2.6.1.9
   Glutamate + 3-(4-Hydroxyphenyl)pyruvate + 0.0236905 prot_P46644 => alpha-Ketoglutarate, 2-Oxoglutarate + H+, proton + L-Tyrosine  (chloroplast)
   Genes: At5g11520
   Rhea 15093, 15094; KEGG R00734; MetaNetX MNXR105000

11. 4-hydroxyphenylpyruvate:oxygen oxidoreductase (hydroxylating,decarboxylating); 1.13.11.27
   O2, oxygen + 3-(4-Hydroxyphenyl)pyruvate + 7.53333 prot_P93836 => Homogentisate + CO2, carbon dioxide  (chloroplast)
   Genes: At1g06570
   Rhea 16189, 16190; KEGG R02521; MetaNetX MNXR94843

Subsystem: MetaCyc:L-tyrosine degradation I